Cardiolipin Biosynthesis CL(18:1(9Z)/18:1(11Z)/22:5(4Z,7Z,10Z,13Z,16Z)/18:1(9Z)) (SMP0029015, PW029892)

Organism: Homo sapiens
Category: Metabolic

Summary:
Cardiolipin (CL) is an important component of the inner mitochondrial membrane where it constitutes about 20% of the total lipid composition. It is essential for the optimal function of numerous enzymes that are involved in mitochondrial energy metabolism. (Wikipedia) Cardiolipin biosynthesis occurs mainly in the mitochondria, but there also exists an alternative synthesis route for CDP-diacylglycerol that takes place in the endoplasmic reticulum. This second route may supplement this pathway. All membrane-localized enzymes are coloured dark green in the image. First, dihydroxyacetone phosphate (or glycerone phosphate) from glycolysis is used by the cytosolic enzyme glycerol-3-phosphate dehydrogenase [NAD(+)] to synthesize sn-glycerol 3-phosphate. Second, the mitochondrial outer membrane enzyme glycerol-3-phosphate acyltransferase esterifies an acyl-group to the sn-1 position of sn-glycerol 3-phosphate to form 1-acyl-sn-glycerol 3-phosphate (lysophosphatidic acid or LPA). Third, the enzyme 1-acyl-sn-glycerol-3-phosphate acyltransferase converts LPA into phosphatidic acid (PA or 1,2-diacyl-sn-glycerol 3-phosphate) by esterifying an acyl-group to the sn-2 position of the glycerol backbone. PA is then transferred to the inner mitochondrial membrane to continue cardiolipin synthesis. Fourth, magnesium-dependent phosphatidate cytidylyltransferase catalyzes the conversion of PA into CDP-diacylglycerol. Fifth, CDP-diacylglycerol--glycerol-3-phosphate 3-phosphatidyltransferase synthesizes phosphatidylglycerophosphate (PGP). Sixth, phosphatidylglycerophosphatase and protein-tyrosine phosphatase dephosphorylates PGP to form phosphatidylglycerol (PG). Last, cardiolipin synthase catalyzes the synthesis of cardiolipin by transferring a phosphatidyl group from a second CDP-diacylglycerol to PG. It requires a divalent metal cation cofactor.

Proteins:
Phosphatidate cytidylyltransferase 2 (CDS2, O95674); Cardiolipin synthase (CRLS1, Q9UJA2); CDP-diacylglycerol--glycerol-3-phosphate 3-phosphatidyltransferase, mitochondrial (PGS1, Q32NB8); Glycerol-3-phosphate acyltransferase 1, mitochondrial (GPAM, Q9HCL2); Glycerol-3-phosphate dehydrogenase [NAD(+)], cytoplasmic (GPD1, P21695); Phosphatidylglycerophosphatase and protein-tyrosine phosphatase 1 (PTPMT1, Q8WUK0); 1-acyl-sn-glycerol-3-phosphate acyltransferase epsilon (AGPAT5, Q9NUQ2)

Metabolites:
CDP-DG(18:1(9Z)/18:1(11Z)); CDP-DG(22:5(4Z,7Z,10Z,13Z,16Z)/18:1(9Z)); CL(18:1(9Z)/18:1(11Z)/22:5(4Z,7Z,10Z,13Z,16Z)/18:1(9Z)); Coenzyme A; Cytidine monophosphate; Cytidine triphosphate; Dihydroxyacetone phosphate; Glycerol 3-phosphate; Hydrogen Ion; LPA(18:1(9Z)/0:0); NAD; NADH; Oleoyl-CoA; PA(18:1(9Z)/18:1(11Z)); PG(18:1(9Z)/18:1(11Z)); PGP(18:1(9Z)/18:1(11Z)); Phosphate; Pyrophosphate; Water; cis-Vaccenoyl-CoA

Steps:
1. NADH + Dihydroxyacetone phosphate + Hydrogen Ion => NAD + Glycerol 3-phosphate; catalyst: Glycerol-3-phosphate dehydrogenase [NAD(+)], cytoplasmic (GPD1)
2. Oleoyl-CoA + Glycerol 3-phosphate => Coenzyme A + LPA(18:1(9Z)/0:0); catalyst: Glycerol-3-phosphate acyltransferase 1, mitochondrial (GPAM)
3. LPA(18:1(9Z)/0:0) + cis-Vaccenoyl-CoA => Coenzyme A + PA(18:1(9Z)/18:1(11Z)); catalyst: 1-acyl-sn-glycerol-3-phosphate acyltransferase epsilon (AGPAT5)
4. Cytidine triphosphate + PA(18:1(9Z)/18:1(11Z)) => CDP-DG(18:1(9Z)/18:1(11Z)) + Pyrophosphate; catalyst: Phosphatidate cytidylyltransferase 2 (CDS2); EC 2.7.7.41
5. CDP-DG(18:1(9Z)/18:1(11Z)) + Glycerol 3-phosphate => Cytidine monophosphate + PGP(18:1(9Z)/18:1(11Z)); catalyst: CDP-diacylglycerol--glycerol-3-phosphate 3-phosphatidyltransferase, mitochondrial (PGS1); EC 2.7.8.5
6. Water + PGP(18:1(9Z)/18:1(11Z)) => PG(18:1(9Z)/18:1(11Z)) + Phosphate; catalyst: Phosphatidylglycerophosphatase and protein-tyrosine phosphatase 1 (PTPMT1)
7. CDP-DG(22:5(4Z,7Z,10Z,13Z,16Z)/18:1(9Z)) + PG(18:1(9Z)/18:1(11Z)) => Cytidine monophosphate + CL(18:1(9Z)/18:1(11Z)/22:5(4Z,7Z,10Z,13Z,16Z)/18:1(9Z)); catalyst: Cardiolipin synthase (CRLS1)

Linked pathways:
Glycolysis via Dihydroxyacetone phosphate

References:
PMID 16678169, PMID 21173190, PMID 22409430, PMID 18238778, PMID 16460752, PMID 24549054, PMID 7772607, PMID 14702039, PMID 17974005